Sulfur metabolism in Clostridiaceae nov ERR2221146
Subsystem of AGORA2 Clostridiaceae nov ERR2221146, a genome-scale metabolic model of Clostridiaceae nov ERR2221146, version 2.01. It holds 4 reactions and 10 genes.

1. Sulfite reductase (ferredoxin), EC 1.8.7.1
   3 Oxidized ferredoxin + 3 H2O + Hydrogen sulfide ⇌ 3 Reduced ferredoxin + 2 H+ + Sulfite  (cytosol)
   Genes: ERR2221146.contigs.RAST.CDS.2082 or ERR2221146.contigs.RAST.CDS.2464

2. AMP,sulfite:(FAD) oxidoreductase, EC 1.8.99.2
   AMP + FAD + 2 H+ + Sulfite ⇌ 5-adenylyl sulfate(2-) + FADH2  (cytosol)
   Genes: ERR2221146.contigs.RAST.CDS.1795 and ERR2221146.contigs.RAST.CDS.1796

3. Sulfate adenyltransferase, EC 2.7.7.4
   ATP + GTP + H2O + sulfate → 5-adenylyl sulfate(2-) + GDP + phosphate + Diphosphate  (cytosol)
   Genes: ERR2221146.contigs.RAST.CDS.1798 and ERR2221146.contigs.RAST.CDS.1797

4. Thioredoxin reductase (EC 1.8.1.9)
   H+ + NADPH + Oxidized thioredoxin ⇌ NADP+ + Reduced thioredoxin  (cytosol)
   Genes: ERR2221146.contigs.RAST.CDS.3516 or ERR2221146.contigs.RAST.CDS.730 or ERR2221146.contigs.RAST.CDS.3417 or ERR2221146.contigs.RAST.CDS.1609